One subsystem of GCA_000026225.1 (dienerlab/2026_strain_course), a genome-scale metabolic model of an organism or community that the file does not name: 6 reactions and 7 genes.

reaction | equation | compartment | EC | gene rule | PMID
galactarate hydro-lyase (5-dehydro-4-deoxy-D-glucarate-forming) | D-Mucic acid -> H2O + 5-Dehydro-4-deoxy-D-glucarate | cytosol | 4.2.1.42 | CU928158_2_1381 or CU928158_2_4133 or CU928158_2_4152 | -
5-Dehydro-4-deoxy-D-glucarate tartronate-semialdehyde-lyase | 5-Dehydro-4-deoxy-D-glucarate <-> Pyruvate + Tartronate semialdehyde | cytosol | 4.1.2.20 | CU928158_2_2918 or CU928158_2_4134 | -
rxn02346 | Pyruvate + Tartronate semialdehyde <-> 2-Dehydro-3-deoxy-D-glucarate | cytosol | 4.1.2.20 | CU928158_2_2918 or CU928158_2_4134 | -
(R)-Glycerate:NAD+ oxidoreductase | H+ + Tartronate semialdehyde + NADH -> NAD + Glycerate | cytosol | 1.1.1.60 | CU928158_2_4135 | -
ATP:(R)-glycerate 2-phosphotransferase | ATP + Glycerate -> H+ + ADP + 2-Phospho-D-glycerate | cytosol | 2.7.1.165 | CU928158_2_259 | -
(R)-Glycerate:NADP+ oxidoreductase | H+ + Tartronate semialdehyde + NADPH -> NADP + Glycerate | cytosol | 1.1.1.60 | CU928158_2_4135 | -

Genes: CU928158_2_4135, CU928158_2_2918, CU928158_2_4134, CU928158_2_1381, CU928158_2_4133, CU928158_2_4152, CU928158_2_259

Subsystem: D-galactarate degradation I